267212.13 (emmamglass/ProbioticsAndWomensHealth): Cysteine and methionine metabolism
Organism: Neisseria bacilliformis
23 reactions and 24 genes.
The model file names no subsystems; reactions are grouped by the subsystem or pathway that their identifiers have in BiGG, VMH, KEGG or MetaCyc, so a group may be only a fragment of its pathway.
Gene identifiers with a prefix, such as teq:TEQUI_0452, appear to be sequence matches in KEGG and can belong to other species.

1. Homoserine O-Succinyltransferase, EC 2.3.1.46
   L-Homoserine + Succinyl-CoA → O-Succinyl-L-homoserine + CoA  (cytosol)
   Genes: teq:TEQUI_0452 or nek:CGZ77_06450

2. Acetyl-CoA:L-homoserine O-acetyltransferase, EC 2.3.1.31
   Acetyl-CoA + L-Homoserine → O-Acetyl-L-homoserine + CoA  (cytosol)
   Genes: teq:TEQUI_0452 or nek:CGZ77_06450

3. (R)-2-hydroxyacid:NAD+ oxidoreductase, EC 1.1.1.272, 1.1.1.337
   (2R)-3-Sulfolactate + NAD ⇌ 3-Sulfopyruvate + NADH + H+  (cytosol)
   Genes: nek:CGZ77_06530

4. L-Cysteate:2-oxoglutarate aminotransferase, EC 2.6.1.1
   L-Cysteate + 2-Oxoglutarate ⇌ L-Glutamate + 3-Sulfopyruvate  (cytosol)
   Genes: pmut:DPM13_18890 or nek:CGZ77_03780

5. 3-Sulfino-L-Alanine:2-Oxoglutarate Aminotransferase, EC 2.6.1.1
   3-Sulfinoalanine + 2-Oxoglutarate ⇌ 3-Sulfinopyruvate + L-Glutamate  (cytosol)
   Genes: pmut:DPM13_18890 or nek:CGZ77_03780

6. CGT, EC 2.6.1.1, 2.6.1.3
   Mercaptopyruvate + L-Glutamate ⇌ 2-Oxoglutarate + L-Cysteine  (cytosol)
   Genes: pmut:DPM13_18890 or nek:CGZ77_03780

7. L-Cysteine Hydrogen-Sulfide-Lyase (Deaminating; Pyruvate-Forming), EC 4.1.99.1, 4.4.1.1, 4.4.1.28
   H2O + L-Cysteine → NH3 + Pyruvate + H+ + H2S  (cytosol)
   Genes: nmq:NMBM04240196_1363

8. L-Cystine L-Cysteine-Lyase (Deaminating), EC 4.4.1.1, 4.4.1.8
   L-Cystine + H2O ⇌ Thiocysteine + NH3 + Pyruvate  (cytosol)
   Genes: nmq:NMBM04240196_1363

9. Cysteine Synthase, EC 2.5.1.47, 2.5.1.65
   H2S + O-Acetyl-L-serine → Acetate + L-Cysteine  (cytosol)
   Genes: nek:CGZ77_07340 or pfla:Pflav_073950

10. Serine Acetyltransferase, EC 2.3.1.30
   Acetyl-CoA + L-Serine ⇌ CoA + O-Acetyl-L-serine  (cytosol)
   Genes: nek:CGZ77_00970 or vei:Veis_4712

11. Beta-cystathionase, EC 4.4.1.8
   (2R)-2-azaniumyl-4-{[(2R)-2-azaniumyl-2-carboxylatoethyl]sulfanyl}butanoate + H2O → NH3 + Pyruvate + Homocysteine  (cytosol)
   Genes: nmq:NMBM04240196_1363

12. 5-Methyltetrahydrofolate:L-homocysteine S-methyltransferase, EC 2.1.1.13
   Homocysteine + 5-Methyltetrahydrofolate ⇌ L-Methionine + Tetrahydrofolate  (cytosol)
   Genes: daa:AKL17_2636

13. Methionine Adenosyltransferase, EC 2.5.1.6
   L-Methionine + H2O + ATP → Phosphate + PPi + S-Adenosyl-L-methionine + H+  (cytosol)
   Genes: nek:CGZ77_04150

14. DNA (cytosine-5-)-methyltransferase, EC 2.1.1.37
   DNA cytosine + S-Adenosyl-L-methionine ⇌ DNA 5-methylcytosine + S-Adenosyl-homocysteine + H+  (cytosol)
   Genes: echg:FY206_05140 or plh:VT85_23895 or sgq:SGLAD_v1c04160

15. S-Adenosyl-L-homocysteine homocysteinylribohydrolase, EC 3.2.2.9
   H2O + S-Adenosyl-homocysteine ⇌ S-Ribosylhomocysteine + Adenine  (cytosol)
   Genes: nek:CGZ77_11755

16. 5'-methylthioadenosine nucleosidase, EC 3.2.2.16, 3.2.2.9
   H2O + 5-Methylthioadenosine ⇌ 5-Methylthio-D-ribose + Adenine  (cytosol)
   Genes: nek:CGZ77_11755

17. S-(5-deoxy-D-ribos-5-yl)-L-homocysteine homocysteine-lyase[(4S)-4,5-dihydroxypentan-2,3-dione-forming], EC 4.4.1.21
   S-Ribosylhomocysteine → N-(3-Oxododecanoyl)homoserine lactone + Homocysteine  (cytosol)
   Genes: nek:CGZ77_11760

18. 5-Methyltetrahydropteroyltriglutamate---Homocysteine S-Methyltransferase, EC 2.1.1.14
   Homocysteine + 5-Methyltetrahydropteroyltri-L-glutamate → L-Methionine + Tetrahydropteroyltri-L-glutamate  (cytosol)
   Genes: nek:CGZ77_01980

19. L-methionine:oxidized-thioredoxin S-oxidoreductase, EC 1.8.4.13, 1.8.4.14
   trdox + H2O + L-Methionine ⇌ L-Methionine S-oxide + trdrd  (cytosol)
   Genes: nek:CGZ77_05945 or amah:DLM_0754

20. L-Methionine methanethiol-lyase (deaminating), EC 4.4.1.11
   H2O + L-Methionine → MTTL + NH3 + 2-Oxobutyrate  (cytosol)
   Genes: cbi:CLJ_B0032

21. Adenosylmethionine Decarboxylase, EC 4.1.1.50
   S-Adenosyl-L-methionine + H+ → CO2 + S-Adenosylmethioninamine  (cytosol)
   Genes: nek:CGZ77_06885

22. Putrescine Aminopropyltransferase, EC 2.5.1.16
   Putrescine + S-Adenosylmethioninamine ⇌ 5-Methylthioadenosine + Spermidine + H+  (cytosol)
   Genes: nek:CGZ77_04365 or nek:CGZ77_04345

23. S-Adenosylmethioninamine:Spermidine 3-Aminopropyltransferase, EC 2.5.1.16, 2.5.1.22
   Spermine + H+ + 5-Methylthioadenosine ⇌ Spermidine + S-Adenosylmethioninamine  (cytosol)
   Genes: nek:CGZ77_04365 or nek:CGZ77_04345